Automatically generated from KEGG database (eljungqvist/eciGEL): Fatty acid degradation
Organism: an organism or community that the file does not name
22 reactions and 6 genes.

1. palmitoyl-CoA:electron-transfer flavoprotein 2,3-oxidoreductase, EC 1.3.3.6, 1.3.8.7, 1.3.8.8, 1.3.8.9
   FADH2 + trans-Hexadec-2-enoyl-CoA + 2.52418 prot_AKU27789.1 -> FAD + H+ + Palmitoyl-CoA  (cytosol)
   Genes: IB49_16825
   Note: Included by getKEGGModelForOrganism (using HMMs)

2. palmitoyl-CoA:electron-transfer flavoprotein 2,3-oxidoreductase, EC 1.3.3.6, 1.3.8.7, 1.3.8.8, 1.3.8.9
   FADH2 + trans-Hexadec-2-enoyl-CoA + 0.226903 prot_AKU27544.1 -> FAD + H+ + Palmitoyl-CoA  (cytosol)
   Genes: IB49_15415
   Note: Included by getKEGGModelForOrganism (using HMMs)

3. palmitoyl-CoA:electron-transfer flavoprotein 2,3-oxidoreductase, EC 1.3.3.6, 1.3.8.7, 1.3.8.8, 1.3.8.9
   FADH2 + trans-Hexadec-2-enoyl-CoA + 0.239391 prot_AKU26065.1 -> FAD + H+ + Palmitoyl-CoA  (cytosol)
   Genes: IB49_05755
   Note: Included by getKEGGModelForOrganism (using HMMs)

4. glutaryl-CoA:electron-transfer flavoprotein 2,3-oxidoreductase (decarboxylating), EC 1.3.8.6
   CO2 + Crotonoyl-CoA + FADH2 + 1.19498 prot_AKU27152.1 -> FAD + 2 H+ + Glutaryl-CoA  (cytosol)
   Genes: IB49_12835
   Note: Included by getKEGGModelForOrganism (using HMMs)

5. octanoyl-CoA:electron-transfer flavoprotein 2-oxidoreductase, EC 1.3.3.6, 1.3.8.7, 1.3.8.8, 1.3.99.-
   FADH2 + trans-Oct-2-enoyl-CoA + 2.09357 prot_AKU27789.1 -> FAD + H+ + Octanoyl-CoA  (cytosol)
   Genes: IB49_16825
   Note: Included by getKEGGModelForOrganism (using HMMs)

6. octanoyl-CoA:electron-transfer flavoprotein 2-oxidoreductase, EC 1.3.3.6, 1.3.8.7, 1.3.8.8, 1.3.99.-
   FADH2 + trans-Oct-2-enoyl-CoA + 0.19089 prot_AKU27544.1 -> FAD + H+ + Octanoyl-CoA  (cytosol)
   Genes: IB49_15415
   Note: Included by getKEGGModelForOrganism (using HMMs)

7. octanoyl-CoA:electron-transfer flavoprotein 2-oxidoreductase, EC 1.3.3.6, 1.3.8.7, 1.3.8.8, 1.3.99.-
   FADH2 + trans-Oct-2-enoyl-CoA + 0.0324487 prot_AKU26065.1 -> FAD + H+ + Octanoyl-CoA  (cytosol)
   Genes: IB49_05755
   Note: Included by getKEGGModelForOrganism (using HMMs)

8. lauroyl-CoA:electron-transfer flavoprotein 2,3-oxidoreductase, EC 1.3.3.6, 1.3.8.7, 1.3.8.8, 1.3.99.-
   FADH2 + 2-trans-Dodecenoyl-CoA + 2.25887 prot_AKU27789.1 -> FAD + H+ + Lauroyl-CoA  (cytosol)
   Genes: IB49_16825
   Note: Included by getKEGGModelForOrganism (using HMMs)

9. lauroyl-CoA:electron-transfer flavoprotein 2,3-oxidoreductase, EC 1.3.3.6, 1.3.8.7, 1.3.8.8, 1.3.99.-
   FADH2 + 2-trans-Dodecenoyl-CoA + 0.122773 prot_AKU27544.1 -> FAD + H+ + Lauroyl-CoA  (cytosol)
   Genes: IB49_15415
   Note: Included by getKEGGModelForOrganism (using HMMs)

10. lauroyl-CoA:electron-transfer flavoprotein 2,3-oxidoreductase, EC 1.3.3.6, 1.3.8.7, 1.3.8.8, 1.3.99.-
   FADH2 + 2-trans-Dodecenoyl-CoA + 0.195797 prot_AKU26065.1 -> FAD + H+ + Lauroyl-CoA  (cytosol)
   Genes: IB49_05755
   Note: Included by getKEGGModelForOrganism (using HMMs)

11. tetradecanoyl-CoA:electron-transfer flavoprotein 2,3-oxidoreductase, EC 1.3.3.6, 1.3.8.7, 1.3.8.8, 1.3.8.9
   FADH2 + trans-Tetradec-2-enoyl-CoA + 2.951 prot_AKU27789.1 -> FAD + H+ + Tetradecanoyl-CoA  (cytosol)
   Genes: IB49_16825
   Note: Included by getKEGGModelForOrganism (using HMMs)

12. tetradecanoyl-CoA:electron-transfer flavoprotein 2,3-oxidoreductase, EC 1.3.3.6, 1.3.8.7, 1.3.8.8, 1.3.8.9
   FADH2 + trans-Tetradec-2-enoyl-CoA + 0.0310973 prot_AKU27544.1 -> FAD + H+ + Tetradecanoyl-CoA  (cytosol)
   Genes: IB49_15415
   Note: Included by getKEGGModelForOrganism (using HMMs)

13. tetradecanoyl-CoA:electron-transfer flavoprotein 2,3-oxidoreductase, EC 1.3.3.6, 1.3.8.7, 1.3.8.8, 1.3.8.9
   FADH2 + trans-Tetradec-2-enoyl-CoA + 0.939146 prot_AKU26065.1 -> FAD + H+ + Tetradecanoyl-CoA  (cytosol)
   Genes: IB49_05755
   Note: Included by getKEGGModelForOrganism (using HMMs)

14. hexanoyl-CoA:electron-transfer flavoprotein 2,3-oxidoreductase, EC 1.3.3.6, 1.3.8.1, 1.3.8.7, 1.3.8.8
   FADH2 + trans-Hex-2-enoyl-CoA + 1.76195 prot_AKU26651.1 -> FAD + H+ + Hexanoyl-CoA  (cytosol)
   Genes: IB49_09520
   Note: Included by getKEGGModelForOrganism (using HMMs)

15. hexanoyl-CoA:electron-transfer flavoprotein 2,3-oxidoreductase, EC 1.3.3.6, 1.3.8.1, 1.3.8.7, 1.3.8.8
   FADH2 + trans-Hex-2-enoyl-CoA + 2.84526 prot_AKU27789.1 -> FAD + H+ + Hexanoyl-CoA  (cytosol)
   Genes: IB49_16825
   Note: Included by getKEGGModelForOrganism (using HMMs)

16. hexanoyl-CoA:electron-transfer flavoprotein 2,3-oxidoreductase, EC 1.3.3.6, 1.3.8.1, 1.3.8.7, 1.3.8.8
   FADH2 + trans-Hex-2-enoyl-CoA + 0.254352 prot_AKU27544.1 -> FAD + H+ + Hexanoyl-CoA  (cytosol)
   Genes: IB49_15415
   Note: Included by getKEGGModelForOrganism (using HMMs)

17. hexanoyl-CoA:electron-transfer flavoprotein 2,3-oxidoreductase, EC 1.3.3.6, 1.3.8.1, 1.3.8.7, 1.3.8.8
   FADH2 + trans-Hex-2-enoyl-CoA + 0.084206 prot_AKU26065.1 -> FAD + H+ + Hexanoyl-CoA  (cytosol)
   Genes: IB49_05755
   Note: Included by getKEGGModelForOrganism (using HMMs)

18. decanoyl-CoA:electron-transfer flavoprotein 2,3-oxidoreductase, EC 1.3.3.6, 1.3.8.7, 1.3.8.8, 1.3.99.-
   FADH2 + trans-Dec-2-enoyl-CoA + 2.6492 prot_AKU27789.1 -> FAD + H+ + Decanoyl-CoA  (cytosol)
   Genes: IB49_16825
   Note: Included by getKEGGModelForOrganism (using HMMs)

19. decanoyl-CoA:electron-transfer flavoprotein 2,3-oxidoreductase, EC 1.3.3.6, 1.3.8.7, 1.3.8.8, 1.3.99.-
   FADH2 + trans-Dec-2-enoyl-CoA + 0.0354661 prot_AKU27544.1 -> FAD + H+ + Decanoyl-CoA  (cytosol)
   Genes: IB49_15415
   Note: Included by getKEGGModelForOrganism (using HMMs)

20. decanoyl-CoA:electron-transfer flavoprotein 2,3-oxidoreductase, EC 1.3.3.6, 1.3.8.7, 1.3.8.8, 1.3.99.-
   FADH2 + trans-Dec-2-enoyl-CoA + 0.922048 prot_AKU26065.1 -> FAD + H+ + Decanoyl-CoA  (cytosol)
   Genes: IB49_05755
   Note: Included by getKEGGModelForOrganism (using HMMs)

21. cis,cis-3,6-Dodecadienoyl-CoA delta3-cis-delta2-trans-isomerase, EC 5.3.3.8
   cis,cis-3,6-Dodecadienoyl-CoA + 0.546289 prot_AKU26653.1 -> trans,cis-Lauro-2,6-dienoyl-CoA  (cytosol)
   Genes: IB49_09530
   Note: Included by getKEGGModelForOrganism (using HMMs)

22. cis,cis-3,6-Dodecadienoyl-CoA delta3-cis-delta2-trans-isomerase (reversible), EC 5.3.3.8
   trans,cis-Lauro-2,6-dienoyl-CoA + 0.127573 prot_AKU26653.1 -> cis,cis-3,6-Dodecadienoyl-CoA  (cytosol)
   Genes: IB49_09530
   Note: Included by getKEGGModelForOrganism (using HMMs)